BY (cumbof/muODE): LNT-DEGRADATION
Organism: an organism or community that the file does not name
13 reactions and 22 genes.

reaction | equation | compartment | EC | gene rule | PMID
rxn05598_c0: ATP phosphohydrolase (disaccharide-importing) | H2O [cytosol] + ATP [cytosol] + LACT [extracellular space] -> Phosphate [cytosol] + H+ [cytosol] + ADP [cytosol] + LACT [cytosol] | several | 7.5.2.2 | CM170637_1_3534 | -
rxn00816_c0: Lactose galactohydrolase | H2O + LACT -> D-Glucose + Galactose | cytosol | 3.2.1.23 | CM170637_1_1061 or CM170637_1_1156 or CM170637_1_1163 or CM170637_1_1285 or CM170637_1_1289 or CM170637_1_1361 or CM170637_1_1606 or CM170637_1_2445 or CM170637_1_30 or CM170637_1_3037 or CM170637_1_3041 or CM170637_1_3049 or CM170637_1_3144 or CM170637_1_3903 or CM170637_1_45 or CM170637_1_4590 or CM170637_1_4734 or CM170637_1_5015 or CM170637_1_677 or CM170637_1_736 or CM170637_1_997 | -
rxn15230_c0: Lactose galactohydrolase | H2O + LACT -> Galactose + ALPHA-D-GLUCOSE | cytosol | 3.2.1.23 | CM170637_1_1061 or CM170637_1_1156 or CM170637_1_1163 or CM170637_1_1285 or CM170637_1_1289 or CM170637_1_1361 or CM170637_1_1606 or CM170637_1_2445 or CM170637_1_30 or CM170637_1_3037 or CM170637_1_3041 or CM170637_1_3049 or CM170637_1_3144 or CM170637_1_3903 or CM170637_1_45 or CM170637_1_4590 or CM170637_1_4734 or CM170637_1_5015 or CM170637_1_677 or CM170637_1_736 or CM170637_1_997 | -
rxn15582_c0: Lactose galactohydrolase | H2O + LACT -> beta D-Galactose + ALPHA-D-GLUCOSE | cytosol | 3.2.1.108 | CM170637_1_1156 or CM170637_1_1163 or CM170637_1_1285 or CM170637_1_1361 or CM170637_1_1606 or CM170637_1_2445 or CM170637_1_30 or CM170637_1_3037 or CM170637_1_3041 or CM170637_1_3049 or CM170637_1_3144 or CM170637_1_3903 or CM170637_1_45 or CM170637_1_5015 or CM170637_1_677 or CM170637_1_736 or CM170637_1_997 | -
rxn15588_c0: Lactase | H2O + LACT -> beta-D-Glucose + beta D-Galactose | cytosol | 3.2.1.108 | CM170637_1_1156 or CM170637_1_1163 or CM170637_1_1285 or CM170637_1_1361 or CM170637_1_1606 or CM170637_1_2445 or CM170637_1_30 or CM170637_1_3037 or CM170637_1_3041 or CM170637_1_3049 or CM170637_1_3144 or CM170637_1_3903 or CM170637_1_45 or CM170637_1_5015 or CM170637_1_677 or CM170637_1_736 or CM170637_1_997 | -
rxn05608_c0: ATP phosphohydrolase (disaccharide-importing) | H2O [cytosol] + ATP [cytosol] + Amylotriose [extracellular space] -> Phosphate [cytosol] + H+ [cytosol] + ADP [cytosol] + Amylotriose [cytosol] | several | 7.5.2.1 | CM170637_1_3534 | -
rxn10833_c0: ATP phosphohydrolase (disaccharide-importing) | H2O [cytosol] + ATP [cytosol] + Maltoheptaose [extracellular space] -> Phosphate [cytosol] + H+ [cytosol] + ADP [cytosol] + Maltoheptaose [cytosol] | several | 7.5.2.2 | CM170637_1_3534 | -
rxn10839_c0: ATP phosphohydrolase (disaccharide-importing) | H2O [cytosol] + ATP [cytosol] + TRHL [extracellular space] -> Phosphate [cytosol] + H+ [cytosol] + ADP [cytosol] + TRHL [cytosol] | several | 3.6.3.18 | CM170637_1_3534 | -
rxn18552_c0: ATP phosphohydrolase (disaccharide-importing) | H2O [cytosol] + ATP [cytosol] + Stachyose [extracellular space] -> Phosphate [cytosol] + H+ [cytosol] + ADP [cytosol] + Stachyose [cytosol] | several | 3.6.3.18 | CM170637_1_3534 | -
rxn90005_c0: ATP phosphohydrolase (lbeta-lactose importing) | H2O [cytosol] + ATP [cytosol] + beta-Lactose [extracellular space] -> Phosphate [cytosol] + H+ [cytosol] + ADP [cytosol] + beta-Lactose [cytosol] | several | 7.5.2.2 | CM170637_1_3534 | -
rxn15136_c0: Lactose galactohydrolase | H2O + beta-Lactose -> beta-D-Glucose + beta D-Galactose | cytosol | 3.2.1.108 | CM170637_1_1156 or CM170637_1_1163 or CM170637_1_1285 or CM170637_1_1361 or CM170637_1_1606 or CM170637_1_2445 or CM170637_1_30 or CM170637_1_3037 or CM170637_1_3041 or CM170637_1_3049 or CM170637_1_3144 or CM170637_1_3903 or CM170637_1_45 or CM170637_1_5015 or CM170637_1_677 or CM170637_1_736 or CM170637_1_997 | -
rxn35560_c0: Lactose galactohydrolase | H2O + beta-Lactose -> D-Glucose + Galactose | cytosol | 3.2.1.108 | CM170637_1_1156 or CM170637_1_1163 or CM170637_1_1285 or CM170637_1_1361 or CM170637_1_1606 or CM170637_1_2445 or CM170637_1_30 or CM170637_1_3037 or CM170637_1_3041 or CM170637_1_3049 or CM170637_1_3144 or CM170637_1_3903 or CM170637_1_45 or CM170637_1_5015 or CM170637_1_677 or CM170637_1_736 or CM170637_1_997 | -
rxn90009_c0: Lacto-N-biose ABC transporter | H2O [cytosol] + ATP [cytosol] + Lacto-N-biose [extracellular space] -> Phosphate [cytosol] + H+ [cytosol] + ADP [cytosol] + Lacto-N-biose [cytosol] | several | 7.5.2.2 | CM170637_1_3534 | -